One subsystem of AGORA2 Salmonella enterica subsp enterica serovar Enteritidis str 648903 1 6, a genome-scale metabolic model of Salmonella enterica subsp enterica serovar Enteritidis str 648903 1 6, version 2.01: 19 reactions and 13 genes.

1. 8-amino-7-oxononanoate synthase, EC 2.3.1.47
   L-alanine + H+ + Pimeloyl-CoA <-> 8-Amino-7-oxononanoate + CO2 + CoA  (cytosol)

2. adenosylmethionine-8-amino-7-oxononanoate transaminase, EC 2.6.1.62
   8-Amino-7-oxononanoate + S-Adenosyl-L-methionine <-> S-Adenosyl-4-methylthio-2-oxobutanoate + 7,8-Diaminononanoate  (cytosol)
   Genes: 984226.3.3366.peg

3. dethiobiotin synthase, EC 6.3.3.3
   ATP + CO2 + 7,8-Diaminononanoate -> ADP + Dethiobiotin + 3 H+ + phosphate  (cytosol)
   Genes: 984226.3.3370.peg or 984226.3.73.peg

4. Biotin synthase, EC 2.8.1.6
   S-Adenosyl-L-methionine + Dethiobiotin + Sulfur -> Biotin + 5-Deoxyadenosine + H+ + L-methionine  (cytosol)
   Genes: 984226.3.3367.peg

5. Biotin-amide amidohydrolase
   Biotin amide + H2O <-> Biotin + Ammonium  (cytosol)
   Genes: WP_000800208.1 or SEEE0316_RS27825

6. Biotin sulfoxide reductase, EC 1.-.-.-
   d-biotin d-sulfoxide + H+ + NADH -> Biotin + H2O + NAD+  (cytosol)
   Genes: SEEE0316_RS41775 or WP_000148453.1

7. Biotin sulfoxide reductase, EC 1.-.-.-
   d-biotin d-sulfoxide + H+ + NADPH -> Biotin + H2O + NADP+  (cytosol)
   Genes: WP_000148453.1 or SEEE0316_RS41775

8. biotin-carboxyl-carrier-protein:carbon-dioxide ligase (ADP-forming)
   Holocarboxylase (biotin covalent bound to Lys residue of apoC) + ATP + Bicarbonate -> ADP + Carboxybiotin-carboxyl-carrier protein + H+ + phosphate  (cytosol)
   Genes: (SEEE0316_RS44585 and SEEE0316_RS39860 and unknown gene and SEEE0316_RS39855) or WP_000815603.1

9. Biotinidase (Biotin), EC 3.5.1.12
   Biocytin + H2O -> Biotin + L-lysine  (cytosol)
   Genes: SEEE0316_RS27825 or WP_000800208.1

10. Malonyl-CoA methyltransferase BioC, EC 2.1.1.197
   S-Adenosyl-L-methionine + Malonyl-CoA -> S-Adenosyl-L-homocysteine + Malonyl-CoA methyl ester  (cytosol)

11. Malonyl-CoA condensation catalyzed by FabH
   H+ + Malonyl-[acyl-carrier protein] + Malonyl-CoA methyl ester -> 3-ketoglutaryl-ACP methyl ester + CO2 + CoA  (cytosol)

12. 3-ketoacyl-ACP-reductase (FabG)
   3-ketoglutaryl-ACP methyl ester + H+ + NADPH -> 3-hydroxyglutaryl-ACP methyl ester + NADP+  (cytosol)

13. 3-hydroxyacyl-ACP-dehydratase (FabZ)
   3-hydroxyglutaryl-ACP methyl ester -> Enoylglutaryl-ACP methyl ester + H2O  (cytosol)

14. Enoyl-ACP-reductase (FabI)
   Enoylglutaryl-ACP methyl ester + H+ + NADPH -> Glutaryl-ACP methyl ester + NADP+  (cytosol)

15. Glutaryl-ACP condensation catalyzed by FabB or FabF
   Glutaryl-ACP methyl ester + H+ + Malonyl-[acyl-carrier protein] -> 3-ketopimeloyl-ACP methyl ester + acyl carrier protein + CO2  (cytosol)

16. 3-ketoacyl-ACP-reductase (FabG)
   3-ketopimeloyl-ACP methyl ester + H+ + NADPH -> 3-hydroxypimeloyl-ACP methyl ester + NADP+  (cytosol)

17. 3-hydroxyacyl-ACP-dehydratase (FabZ)
   3-hydroxypimeloyl-ACP methyl ester -> Enoylpimeloyl-ACP methyl ester + H2O  (cytosol)

18. Enoyl-ACP-reductase (FabI)
   Enoylpimeloyl-ACP methyl ester + H+ + NADPH -> NADP+ + Pimeloyl-ACP methyl ester  (cytosol)

19. Cleavage of ester from pimeloyl-ACP methyl ester (BioH), EC 3.1.1.85
   H2O + Pimeloyl-ACP methyl ester -> H+ + methanol + Pimeloyl-ACP  (cytosol)
   Genes: 984226.3.3561_4.peg

Subsystem: Biotin metabolism